Biosynthesis of various plant secondary metabolites - Bacillus velezensis SQR9
KEGG pathway bamy00999
Organism: Bacillus velezensis SQR9 (Prokaryotes > Bacteria > Bacilli > Bacillus)
The steps and any description are KEGG's general ones. This genome's genes are matched to them by orthology.
Class: Metabolism > Biosynthesis of other secondary metabolites

## Reactions
  L-Methionine => S-Adenosyl-L-methionine. Orthophosphate + Diphosphate + S-Adenosyl-L-methionine <=> ATP + L-Methionine + H2O (R00177, EC 2.5.1.6). Catalysed by S-adenosylmethionine synthetase: metK (V529_30370).
  3-Dehydroshikimate => 3,5-Dehydroshikimate. 3-Dehydroshikimate + NADP+ <=> 3,5-Dehydroshikimate + NADPH + H+ (R12885, EC 1.1.1.25). Catalysed by shikimate dehydrogenase: aroE (V529_26710).
